Cardiolipin Biosynthesis CL(a-13:0/a-15:0/i-14:0/i-19:0) (SMP0044123, PW045027)

Organism: Homo sapiens
Category: Metabolite Pathway / Disease

Steps:
1. NADH + Dihydroxyacetone phosphate + Hydrogen Ion => NAD + Glycerol 3-phosphate; catalysed by Glycerol-3-phosphate dehydrogenase [NAD(+)], cytoplasmic (GPD1)
2. Anteisotridecanoyl-CoA + Glycerol 3-phosphate => Coenzyme A + LPA(a-13:0/0:0); catalysed by Glycerol-3-phosphate acyltransferase 1, mitochondrial (GPAM)
3. Anteisopentadecanoyl-CoA + LPA(a-13:0/0:0) => Coenzyme A + PA(a-13:0/a-15:0); catalysed by 1-acyl-sn-glycerol-3-phosphate acyltransferase epsilon (AGPAT5)
4. Cytidine triphosphate + PA(a-13:0/a-15:0) => CDP-DG(a-13:0/a-15:0) + Pyrophosphate; catalysed by Phosphatidate cytidylyltransferase 2 (CDS2); EC 2.7.7.41
5. CDP-DG(a-13:0/a-15:0) + Glycerol 3-phosphate => Cytidine monophosphate + PGP(a-13:0/a-15:0); catalysed by CDP-diacylglycerol--glycerol-3-phosphate 3-phosphatidyltransferase, mitochondrial (PGS1); EC 2.7.8.5
6. Water + PGP(a-13:0/a-15:0) => PG(a-13:0/a-15:0) + Phosphate; catalysed by Phosphatidylglycerophosphatase and protein-tyrosine phosphatase 1 (PTPMT1)
7. PG(a-13:0/a-15:0) + CDP-DG(i-14:0/i-19:0) => Cytidine monophosphate + CL(a-13:0/a-15:0/i-14:0/i-19:0); catalysed by Cardiolipin synthase (CRLS1)

Linked pathways:
Glycolysis via Dihydroxyacetone phosphate

Proteins:
Phosphatidate cytidylyltransferase 2 (CDS2, O95674); Cardiolipin synthase (CRLS1, Q9UJA2); CDP-diacylglycerol--glycerol-3-phosphate 3-phosphatidyltransferase, mitochondrial (PGS1, Q32NB8); Glycerol-3-phosphate acyltransferase 1, mitochondrial (GPAM, Q9HCL2); Glycerol-3-phosphate dehydrogenase [NAD(+)], cytoplasmic (GPD1, P21695); Phosphatidylglycerophosphatase and protein-tyrosine phosphatase 1 (PTPMT1, Q8WUK0); 1-acyl-sn-glycerol-3-phosphate acyltransferase epsilon (AGPAT5, Q9NUQ2)

Metabolites:
Anteisopentadecanoyl-CoA; Anteisotridecanoyl-CoA; CDP-DG(a-13:0/a-15:0); CDP-DG(i-14:0/i-19:0); CL(a-13:0/a-15:0/i-14:0/i-19:0); Coenzyme A; Cytidine monophosphate; Cytidine triphosphate; Dihydroxyacetone phosphate; Glycerol 3-phosphate; Hydrogen Ion; LPA(a-13:0/0:0); NAD; NADH; PA(a-13:0/a-15:0); PG(a-13:0/a-15:0); PGP(a-13:0/a-15:0); Phosphate; Pyrophosphate; Water

Description:
Cardiolipin (CL) is an important component of the inner mitochondrial membrane where it constitutes about 20% of the total lipid composition. It is essential for the optimal function of numerous enzymes that are involved in mitochondrial energy metabolism. (Wikipedia) Cardiolipin biosynthesis occurs mainly in the mitochondria, but there also exists an alternative synthesis route for CDP-diacylglycerol that takes place in the endoplasmic reticulum. This second route may supplement this pathway. All membrane-localized enzymes are coloured dark green in the image. First, dihydroxyacetone phosphate (or glycerone phosphate) from glycolysis is used by the cytosolic enzyme glycerol-3-phosphate dehydrogenase [NAD(+)] to synthesize sn-glycerol 3-phosphate. Second, the mitochondrial outer membrane enzyme glycerol-3-phosphate acyltransferase esterifies an acyl-group to the sn-1 position of sn-glycerol 3-phosphate to form 1-acyl-sn-glycerol 3-phosphate (lysophosphatidic acid or LPA). Third, the enzyme 1-acyl-sn-glycerol-3-phosphate acyltransferase converts LPA into phosphatidic acid (PA or 1,2-diacyl-sn-glycerol 3-phosphate) by esterifying an acyl-group to the sn-2 position of the glycerol backbone. PA is then transferred to the inner mitochondrial membrane to continue cardiolipin synthesis. Fourth, magnesium-dependent phosphatidate cytidylyltransferase catalyzes the conversion of PA into CDP-diacylglycerol. Fifth, CDP-diacylglycerol--glycerol-3-phosphate 3-phosphatidyltransferase synthesizes phosphatidylglycerophosphate (PGP). Sixth, phosphatidylglycerophosphatase and protein-tyrosine phosphatase dephosphorylates PGP to form phosphatidylglycerol (PG). Last, cardiolipin synthase catalyzes the synthesis of cardiolipin by transferring a phosphatidyl group from a second CDP-diacylglycerol to PG. It requires a divalent metal cation cofactor. Newly synthesized cardiolipins undergo remodeling, a process carried out by the enzyme tafazzin. A mutated tafazzin gene disrupts this post-synthetic remodeling and causes Barth syndrome (BTHS), an X-linked human disease (PMID: 16973164). BTHS patients seem to lack acyl specificity and consequently, many potential cardiolipin species can exist (PMID: 16226238).

References:
PMID 16678169, PMID 21173190, PMID 22409430, PMID 18238778, PMID 16460752, PMID 24549054, PMID 7772607, PMID 14702039, PMID 17974005